Steroid metabolism in Salmonella enterica subsp enterica serovar Anatum str 06 0532
Subsystem of AGORA2 Salmonella enterica subsp enterica serovar Anatum str 06 0532, a genome-scale metabolic model of Salmonella enterica subsp enterica serovar Anatum str 06 0532, version 2.01. It holds 5 reactions and 7 genes.

1. Acetyl-CoA:cortisol O-acetyltransferase
   Acetyl-CoA + cortisol <=> Coenzyme A + Hydrocortisone acetate  (cytosol)
   Genes: WP_023243767.1

2. 3alpha,7alpha,24-trihydroxy-5beta-cholestanoyl-CoA oxidoreductase (NAD)
   25(S)-trihydroxycoprostanoyl-CoA + Nicotinamide adenine dinucleotide <=> 3a,7a-Dihydroxy-5b-24-oxocholestanoyl-CoA + proton + Nicotinamide adenine dinucleotide - reduced  (cytosol)
   Genes: L089_RS0101395 or L089_RS0106725

3. cholesterol ester acylhydrolase
   Water + cholesterol ester <=> R total 2 position + cholesterol + proton  (cytosol)
   Genes: WP_000210990.1

4. 11-Deoxycorticosterone ketol-isomerase
   11-deoxycorticosterone <=> 20-Hydroxy-3-oxopregn-4-en-21-al  (cytosol)
   Genes: WP_024155631.1 or L089_RS0121480

5. Steryl-Sulfatase, EC 3.1.6.2
   3beta-hydroxyandrost-5-en-17-one 3-sulfate(1-) + Water => 3beta-hydroxyandrost-5-en-17-one + proton + sulfate  (cytosol)
   Genes: L089_RS0108700